AGORA 1.03 Clostridium difficile NAP08: Vitamin B6 metabolism
Organism: Clostridium difficile NAP08
8 reactions and 4 genes.

- H2O + O-Phospho-4-hydroxy-L-threonine => 4-Hydroxy-L-threonine + phosphate in the cytosol. 4-Hydroxy-L-threonine synthase (EC 4.2.3, 4.2.3.1), encoded by 525259.3.peg.118.
- 2-Amino-3-oxo-4-phosphonooxybutyrate + H+ => 3-Amino-2-oxopropyl phosphate + CO2 in the cytosol. 4-hydroxythreonine-4-phosphate dehydrogenase, no gene assigned.
- D-Erythrose 4-phosphate + H2O + NAD+ <=> 4-Phospho-D-erythronate + 2 H+ + NADH in the cytosol. Erythrose 4-phosphate dehydrogenase (EC 1.2.1.72), encoded by 525259.3.peg.1615 or 525259.3.peg.583.
- ATP + Pyridoxamine => ADP + H+ + Pyridoxamine 5-phosphate in the cytosol. Pyridoxamine Kinase (EC 2.7.1.35), encoded by 525259.3.peg.2737.
- ATP + Pyridoxal => ADP + H+ + Pyridoxal 5-phosphate in the cytosol. Pyridoxal Kinase (EC 2.7.1.35), encoded by 525259.3.peg.2737.
- ATP + Pyridoxine => ADP + H+ + Pyridoxine 5-phosphate in the cytosol. Pyridoxine Kinase (EC 2.7.1.35), encoded by 525259.3.peg.2737.
- O2 + Pyridoxine 5-phosphate => Hydrogen peroxide + Pyridoxal 5-phosphate in the cytosol. Pyridoxine 5-Phosphate Oxidase, no gene assigned.
- NAD+ + Pyridoxine 5-phosphate => H+ + NADH + Pyridoxal 5-phosphate in the cytosol. pyridoxine 5-phosphate oxidase (anaerboic, no gene assigned.

Genes: 525259.3.peg.118, 525259.3.peg.1615, 525259.3.peg.583, 525259.3.peg.2737